One subsystem of L_lactis_NZ9000 (DriesClose/Validation-PaRMMoSaHN), a genome-scale metabolic model of an organism or community that the file does not name: 6 reactions and 5 genes.

1. meso-2,6-diaminoheptanedioate carboxy-lyase (L-lysine-forming), EC 4.1.1.20
   H+ + meso-2,6-Diaminopimelate → CO2 + L-Lysine  (cytosol)
   Genes: KDHFCO_06175

2. ATP:L-aspartate 4-phosphotransferase, EC 2.7.2.4
   ATP + L-Aspartate ⇌ ADP + 4-Phospho-L-aspartate  (cytosol)
   Genes: KDHFCO_09420

3. L-Aspartate-4-semialdehyde:NADP+ oxidoreductase (phosphorylating), EC 1.2.1.11
   Phosphate + NADP + L-Aspartate4-semialdehyde ⇌ H+ + NADPH + 4-Phospho-L-aspartate  (cytosol)
   Genes: KDHFCO_04565

4. L-Aspartate-4-semialdehyde hydro-lyase (adding pyruvate and cyclizing), EC 4.3.3.7, 4.2.1.52
   Pyruvate + L-Aspartate4-semialdehyde → H2O + H+ + (2S,4S)-4-Hydroxy-2,3,4,5-tetrahydrodipicolinate  (cytosol)
   Genes: KDHFCO_04580

5. 2,3,4,5-Tetrahydrodipicolinate:NAD+ oxidoreductase, EC 1.17.1.8, 1.3.1.26
   H+ + NADH + (2S,4S)-4-Hydroxy-2,3,4,5-tetrahydrodipicolinate → H2O + NAD + tetrahydrodipicolinate  (cytosol)
   Genes: KDHFCO_04920

6. 2,3,4,5-Tetrahydrodipicolinate:NADP+ oxidoreductase, EC 1.17.1.8, 1.3.1.26
   H+ + NADPH + (2S,4S)-4-Hydroxy-2,3,4,5-tetrahydrodipicolinate → H2O + NADP + tetrahydrodipicolinate  (cytosol)
   Genes: KDHFCO_04920

Genes: KDHFCO_06175, KDHFCO_09420, KDHFCO_04565, KDHFCO_04580, KDHFCO_04920

Subsystem: L-lysine biosynthesis III